Cardiolipin Biosynthesis CL(22:5(7Z,10Z,13Z,16Z,19Z)/16:1(9Z)/16:1(9Z)/16:1(9Z)) (SMP0236952)

Organism: Homo sapiens
Category: Metabolite Pathway / Metabolic

Summary:
Cardiolipin (CL) is an important component of the inner mitochondrial membrane where it constitutes about 20% of the total lipid composition. It is essential for the optimal function of numerous enzymes that are involved in mitochondrial energy metabolism (Wikipedia). Cardiolipin biosynthesis occurs mainly in the mitochondria, but there also exists an alternative synthesis route for CDP-diacylglycerol that takes place in the endoplasmic reticulum. This second route may supplement this pathway. All membrane-localized enzymes are coloured dark green in the image. First, dihydroxyacetone phosphate (or glycerone phosphate) from glycolysis is used by the cytosolic enzyme glycerol-3-phosphate dehydrogenase [NAD(+)] to synthesize sn-glycerol 3-phosphate. Second, the mitochondrial outer membrane enzyme glycerol-3-phosphate acyltransferase esterifies an acyl-group to the sn-1 position of sn-glycerol 3-phosphate to form 1-acyl-sn-glycerol 3-phosphate (lysophosphatidic acid or LPA). Third, the enzyme 1-acyl-sn-glycerol-3-phosphate acyltransferase converts LPA into phosphatidic acid (PA or 1,2-diacyl-sn-glycerol 3-phosphate) by esterifying an acyl-group to the sn-2 position of the glycerol backbone. PA is then transferred to the inner mitochondrial membrane to continue cardiolipin synthesis. Fourth, magnesium-dependent phosphatidate cytidylyltransferase catalyzes the conversion of PA into CDP-diacylglycerol. Fifth, CDP-diacylglycerol--glycerol-3-phosphate 3-phosphatidyltransferase synthesizes phosphatidylglycerophosphate (PGP). Sixth, phosphatidylglycerophosphatase and protein-tyrosine phosphatase dephosphorylates PGP to form phosphatidylglycerol (PG). Last, cardiolipin synthase catalyzes the synthesis of cardiolipin by transferring a phosphatidyl group from a second CDP-diacylglycerol to PG. It requires a divalent metal cation cofactor.

Reactions among these elements:
1. Dihydroxyacetone phosphate + NADH => Glycerol 3-phosphate + NAD; catalyst: Glycerol-3-phosphate dehydrogenase [NAD(+)], cytoplasmic (GPD1)
2. Clupanodonoyl-CoA + Glycerol 3-phosphate => Coenzyme A + LysoPA(22:5(7Z,10Z,13Z,16Z,19Z)/0:0); catalyst: Glycerol-3-phosphate acyltransferase (GPAM)
3. LysoPA(22:5(7Z,10Z,13Z,16Z,19Z)/0:0) + Palmitoleyl-CoA => PA(22:5(7Z,10Z,13Z,16Z,19Z)/16:1(9Z)) + Coenzyme A; catalyst: 1-Acyl-sn-glycerol-3-phosphate acyltransferase epsilon (AGPAT5)
4. Cytidine triphosphate + PA(22:5(7Z,10Z,13Z,16Z,19Z)/16:1(9Z)) => Pyrophosphate + CDP-DG(22:5(7Z,10Z,13Z,16Z,19Z)/16:1(9Z)); catalyst: Phosphatidate cytidylyltransferase 2 (CDS2)
5. CDP-DG(22:5(7Z,10Z,13Z,16Z,19Z)/16:1(9Z)) + Glycerol 3-phosphate => PGP(22:5(7Z,10Z,13Z,16Z,19Z)/16:1(9Z)) + Cytidine monophosphate; catalyst: CDP-diacylglycerol--glycerol-3-phosphate 3-phosphatidyltransferase, mitochondrial (PGS1)

Proteins:
Glycerol-3-phosphate dehydrogenase [NAD(+)], cytoplasmic (GPD1, P21695); 1-Acyl-sn-glycerol-3-phosphate acyltransferase epsilon (AGPAT5, Q9NUQ2); Phosphatidate cytidylyltransferase 2 (CDS2, O95674); CDP-diacylglycerol--glycerol-3-phosphate 3-phosphatidyltransferase, mitochondrial (PGS1, Q32NB8); Phosphatidylglycerophosphatase and protein-tyrosine phosphatase 1 (PTPMT1, Q8WUK0); Cardiolipin synthase (CRLS1, Q9UJA2); Glycerol-3-phosphate acyltransferase

Genes in the diagram:
GPAM

Metabolites:
CDP-DG(16:1(9Z)/16:1(9Z)); CDP-DG(22:5(7Z,10Z,13Z,16Z,19Z)/16:1(9Z)); Clupanodonoyl-CoA; Coenzyme A; Cytidine monophosphate; Cytidine triphosphate; Dihydroxyacetone phosphate; Glycerol 3-phosphate; Hydrogen Ion; LysoPA(22:5(7Z,10Z,13Z,16Z,19Z)/0:0); NAD; NADH; PA(22:5(7Z,10Z,13Z,16Z,19Z)/16:1(9Z)); Palmitoleyl-CoA; PG(16:0/16:0); PGP(22:5(7Z,10Z,13Z,16Z,19Z)/16:1(9Z)); Phosphate; Pyrophosphate; Water

References:
PMID 16678169, PMID 21173190, PMID 22409430, PMID 16460752, PMID 24549054, PMID 7772607, PMID 14702039, PMID 17974005